One subsystem of Magnetospirillum_magneticum_AMB-1_SEED_model (yw595/SEED), a genome-scale metabolic model of Paramagnetospirillum magneticum: 10 reactions and 9 genes.

1. ADPribose ribophosphohydrolase, EC 3.6.1.13
   H2O + ADPribose => AMP + ribose-5-phosphate  (cytosol)
   Genes: (peg.1278) or (peg.1363)

2. ATP:nicotinamide-nucleotide adenylyltransferase, EC 2.7.7.18
   ATP + Nicotinamide ribonucleotide <=> NAD + PPi  (cytosol)
   Genes: (peg.1278) or (peg.3663)

3. L-aspartate oxidase, EC 1.4.3.16
   O2 + L-Aspartate => H2O2 + H+ + Iminoaspartate  (cytosol)
   Genes: peg.3478

4. quinolinate synthase, EC 2.5.1.72
   Glycerone-phosphate + Iminoaspartate => 2 H2O + Phosphate + H+ + Quinolinate  (cytosol)
   Genes: peg.3480

5. Nicotinate-nucleotide:pyrophosphate phosphoribosyltransferase, EC 2.4.2.19
   2 H+ + PRPP + Quinolinate => CO2 + PPi + Nicotinate ribonucleotide  (cytosol)
   Genes: peg.3479

6. ATP:nicotinamide-nucleotide adenylyltransferase, EC 2.7.7.18
   ATP + Nicotinate ribonucleotide <=> PPi + Deamido-NAD  (cytosol)
   Genes: peg.3663

7. Deamino-NAD+:ammonia ligase (AMP-forming), EC 6.3.1.5, 6.3.5.1
   ATP + NH3 + Deamido-NAD => NAD + PPi + AMP  (cytosol)
   Genes: peg.1092

8. Deamido-NAD+:L-glutamine amido-ligase (AMP-forming), EC 6.3.5.1
   H2O + ATP + L-Glutamine + Deamido-NAD => NAD + PPi + AMP + L-Glutamate  (cytosol)
   Genes: peg.1092

9. ATP:NAD+ 2'-phosphotransferase, EC 2.7.1.23
   ATP + NAD <=> NADP + ADP  (cytosol)
   Genes: peg.160

10. Nicotinamide-nucleotide:pyrophosphate, EC 2.4.2.12
   PPi + Nicotinamide ribonucleotide <=> H+ + PRPP + Nicotinamide  (cytosol)
   Genes: peg.2426

Subsystem: NAD and NADP cofactor biosynthesis global